Glycosphingolipid biosynthesis-globo series in Homo sapiens
Subsystem of blankName (saracardoso/Metabolic_Models), a genome-scale metabolic model of Homo sapiens. It holds 11 reactions and 15 genes.

1. MAR00806, EC 2.4.1.79
   globotriaosylceramide + UDP-N-acetyl-D-galactosamine → globoside + H+ + UDP  (lysosome)
   Genes: B3GALNT1

2. MAR00801, EC 2.4.1.228
   LacCer pool + UDP-galactose → globotriaosylceramide + H+ + UDP  (cytosol)
   Genes: A4GALT

3. MAR00803, EC 3.2.1.22
   globotriaosylceramide + H2O → galactose + LacCer pool  (cytosol)
   Genes: GLA

4. MAR00805, EC 2.4.1.79
   globotriaosylceramide + UDP-N-acetyl-D-galactosamine → globoside + H+ + UDP  (cytosol)
   Genes: B3GALNT1

5. MAR00807, EC 3.2.1.52
   globoside + H2O → globotriaosylceramide + N-acetylgalactosamine  (cytosol)
   Genes: HEXB or HEXD or HEXA

6. MAR00809, EC 2.4.1.-
   globoside + UDP-galactose → galactosylgloboside + H+ + UDP  (cytosol)
   Genes: B3GALT5

7. MAR00812, EC 2.4.99.4
   CMP-N-acetylneuraminate + galactosylgloboside → CMP + monosialylgalactosylgloboside  (cytosol)
   Genes: ST3GAL1 or ST3GAL4 or ST3GAL2

8. MAR00814, EC 2.4.99.8
   monosialylgalactosylgloboside + UDP-N-acetyl-D-galactosamine → H+ + UDP + V3(NeuAc)2-Gb5Cer  (cytosol)
   Genes: ST8SIA1

9. MAR00813, EC 2.4.1.69
   galactosylgloboside + GDP-L-fucose → GDP + globo-H + H+  (cytosol)
   Genes: FUT1 or FUT2

10. MAR00810, EC 2.4.1.88
   globoside + UDP-N-acetyl-D-galactosamine → H+ + IV3GalNAca-Gb4Cer + UDP  (cytosol)
   Genes: GBGT1

11. MAR00811, EC 3.2.1.49
   H2O + IV3GalNAca-Gb4Cer → globoside + N-acetylgalactosamine  (cytosol)
   Genes: NAGA

Genes: A4GALT, GLA, B3GALNT1, HEXB, HEXD, HEXA, B3GALT5, GBGT1, NAGA, ST3GAL1, ST3GAL4, ST3GAL2, FUT1, FUT2, ST8SIA1